One subsystem of EMBL GEMs Photobacterium leiognathi ATCC 25521, a genome-scale metabolic model of Photobacterium leiognathi ATCC 25521: 15 reactions and 13 genes.
The model file names no subsystems; reactions are grouped by the subsystem or pathway that their identifiers have in BiGG, VMH, KEGG or MetaCyc, so a group may be only a fragment of its pathway.

- L-Homoserine + Succinyl-CoA → Coenzyme A + O-Succinyl-L-homoserine in the cytosol. Homoserine O-succinyltransferase (EC 2.3.1.46), encoded by WP_045063237.1.
- L-Cysteine + O-Succinyl-L-homoserine → L-Cystathionine + H+ + Succinate in the cytosol. O-succinylhomoserine lyase (L-cysteine) (EC 2.5.1.48), no gene assigned.
- L-Cystathionine + H2O → L-Homocysteine + Ammonium + Pyruvate in the cytosol. Cystathionine b-lyase (EC 4.4.1.8), encoded by WP_045062945.1 or WP_045065657.1.
- 5-Methyltetrahydrofolate + L-Homocysteine → H+ + L-Methionine + 5,6,7,8-Tetrahydrofolate in the cytosol. Methionine synthase (EC 2.1.1.13), encoded by WP_045063235.1.
- ATP + H2O + L-Methionine → S-Adenosyl-L-methionine + Phosphate + Diphosphate in the cytosol. Methionine adenosyltransferase (EC 2.5.1.6), encoded by WP_008987971.1.
- S-Adenosyl-L-methionine + Cytosine ⇌ S-Adenosyl-L-homocysteine + H+ + 5-Methylcytosine in the cytosol. Cytosine 5 methyltransferase (EC 2.1.1.37), no gene assigned.
- S-Adenosyl-L-homocysteine + H2O → Adenine + S-Ribosyl-L-homocysteine in the cytosol. S-adenosylhomocysteine nucleosidase (EC 3.2.2.9), encoded by WP_008988479.1.
- S-Ribosyl-L-homocysteine → 4,5-dihydroxy-2,3-pentanedione + L-Homocysteine in the cytosol. S-ribosylhomocysteine cleavage enzyme (EC 4.4.1.21), encoded by WP_008988039.1.
- 4,5-dihydroxy-2,3-pentanedione → (2R,4S)-2-methyl-2,4-dihydroxydihydrofuran-3-one in the cytosol. 4,5-dihydroxy-2,3-pentanedione cyclization (spontaneous), spontaneous (no gene).
- H2O + (2R,4S)-2-methyl-2,4-dihydroxydihydrofuran-3-one → (2R,4S)-2-methyl-2,3,3,4-tetrahydroxytetrahydrofuran in the cytosol. (2R,4S)-2-methyl-2,3,3,4-tetrahydroxytetrahydrofuran synthesis (spontaneous), spontaneous (no gene).
- 5-Methyltetrahydrofolate + L-Homocysteine → L-Methionine + 5,6,7,8-Tetrahydrofolate in the cytosol. METS (EC 2.1.1.13), encoded by WP_045063235.1.
- Hydrogen peroxide + L-Methionine → H2O + L-Methionine Sulfoxide in the cytosol. Methionine oxidation (spontaneous), spontaneous (no gene).
- L-Methionine Sulfoxide + Reduced thioredoxin → H2O + L-Methionine + Oxidized thioredoxin in the cytosol. L-methionine-S-oxide reductase (EC 1.8.4.14), encoded by WP_045065140.1 or (WP_008987448.1 and WP_008988261.1) or (WP_008987448.1 and WP_045064793.1) or (WP_008988261.1 and WP_045064894.1) or (WP_045064793.1 and WP_045064894.1).
- Hydrogen peroxide + L-Methionine → H2O + L-methionine-R-sulfoxide in the cytosol. Methionine oxidation 2 (spontaneous), spontaneous (no gene).
- L-methionine-R-sulfoxide + Reduced thioredoxin → H2O + L-Methionine + Oxidized thioredoxin in the cytosol. L-methionine-R-sulfoxide reductase (EC 1.8.4.14), encoded by (WP_008988261.1 and WP_045062612.1) or (WP_045062612.1 and WP_045064793.1).

Genes: WP_008988479.1, WP_045062945.1, WP_045065657.1, WP_045063237.1, WP_008987971.1, WP_045063235.1, WP_045065140.1, WP_008987448.1, WP_008988261.1, WP_045064793.1, WP_045064894.1, WP_045062612.1, WP_008988039.1

Subsystem: Methionine Metabolism